AGORA2 Escherichia coli KTE108: Ascorbate and aldarate metabolism
Organism: Escherichia coli KTE108
7 reactions and 14 genes.

reaction | equation | compartment | EC | gene rule | PMID
2-Dehydro-3-deoxy-L-arabinonate hydro-lyase | 2-Dehydro-3-deoxy-L-pentonate => 2,5-Dioxopentanoate + H2O | cytosol | 4.2.1.43 | A1WU_RS05370 or WP_016247333.1 | -
L-ascorbate 6-phosphate lactonase | L-ascorbate-6-phosphate + H2O => 3-keto-L-gulonate-6-phosphate + H+ | cytosol | 3.1.1.- | A1WU_RS16735 | -
galactarate dehydratase | D-Galactarate => 5-Dehydro-4-deoxy-D-glucarate + H2O | cytosol | 4.2.1.42 | (A1WU_RS22700 or WP_001412128.1 or WP_001273763.1) or (WP_016246721.1 or A1WU_RS05435 or WP_001383310.1 or A1WU_RS18985) | -
5-dehydro-4-deoxyglucarate aldolase | 5-Dehydro-4-deoxy-D-glucarate => 2-Hydroxy-3-oxopropanoate + Pyruvate | cytosol | 4.1.2.20 | A1WU_RS22710 | -
2-dehydro-3-deoxyglucarate aldolase (EC 4.1.2.20) | 2-Hydroxy-3-oxopropanoate + Pyruvate <=> 2-Dehydro-3-deoxy-D-glucarate | cytosol | 4.1.2.20 | A1WU_RS22710 | -
glucarate dehydratase | D-glucarate(2-) => 5-Dehydro-4-deoxy-D-glucarate + H2O | cytosol | 4.2.1.40 | A1WU_RS00905 or WP_000098248.1 or WP_016247571.1 | -
D-glucarate hydro-lyase | D-glucarate(2-) => 2-Dehydro-3-deoxy-D-glucarate + H2O | cytosol | 4.2.1.40 | WP_016247571.1 or WP_000098248.1 or A1WU_RS00905 | -

Genes: A1WU_RS05370, WP_016247333.1, A1WU_RS22710, A1WU_RS16735, A1WU_RS22700, WP_001412128.1, WP_001273763.1, WP_016246721.1, A1WU_RS05435, WP_001383310.1, A1WU_RS18985, A1WU_RS00905, WP_000098248.1, WP_016247571.1